One subsystem of blankName (saracardoso/Metabolic_Models), a genome-scale metabolic model of Homo sapiens: 45 reactions and 44 genes.

- [protein]-L-serine + UDP-xylose -> H+ + UDP + Xyl-L-Ser-[protein] in the endoplasmic reticulum. MAR07200 (EC 2.4.2.26), encoded by XYLT2 or XYLT1.
- UDP-galactose + Xyl-L-Ser-[protein] -> Gal-Xyl-L-Ser-[protein] + H+ + UDP in the Golgi apparatus. MAR07202 (EC 2.4.1.133), encoded by B4GALT7.
- Gal-Xyl-L-Ser-[protein] + UDP-galactose -> Gal2-Xyl-L-Ser-[protein] + H+ + UDP in the Golgi apparatus. MAR07203 (EC 2.4.1.134), encoded by B3GALT6.
- Gal2-Xyl-L-Ser-[protein] + UDP-glucuronate -> 3-beta-D-glucuronosyl-3-beta-D-galactosyl-4-beta-D-galactosyl-O-beta-D-xylosylprotein + H+ + UDP in the Golgi apparatus. MAR07205 (EC 2.4.1.135), encoded by B3GAT1 or B3GAT2 or B3GAT3.
- 3-beta-D-glucuronosyl-3-beta-D-galactosyl-4-beta-D-galactosyl-O-beta-D-xylosylprotein + UDP-N-acetyl-D-galactosamine -> chondroitin sulfate precursor (GalNAc-GlcA-(Gal)2-Xyl-L-Ser (protein)) + H+ + UDP in the Golgi apparatus. MAR07206 (EC 2.4.1.174), encoded by CSGALNACT1 or CSGALNACT2.
- chondroitin sulfate precursor (GalNAc-GlcA-(Gal)2-Xyl-L-Ser (protein)) + 2 PAPS -> chondroitin sulfate A (GalNAc4S-GlcA), B (IdoA2S-GalNAc4S), and E (GalNAc4,6diS-GlcA), precursor 1 + 2 H+ + 2 PAP in the Golgi apparatus. MAR07491 (EC 2.8.2.5, 2.8.2.35), encoded by CHST12 or CHST14 or CHST11 or CHST13.
- chondroitin sulfate A (GalNAc4S-GlcA), B (IdoA2S-GalNAc4S), and E (GalNAc4,6diS-GlcA), precursor 1 + 2 PAPS -> chondroitin sulfate E (GalNAc4,6diS-GlcA), precursor 2 + 2 H+ + 2 PAP in the Golgi apparatus. MAR07492 (EC 2.8.2.17), encoded by CHST7.
- chondroitin sulfate E (GalNAc4,6diS-GlcA), precursor 2 + UDP-glucuronate -> chondroitin sulfate E (GalNAc4,6diS-GlcA), precursor 3 + H+ + UDP in the Golgi apparatus. MAR07493 (EC 2.4.1.175, 2.4.1.226), encoded by CHPF2 or CHPF or CHSY1 or CHSY3.
- chondroitin sulfate E (GalNAc4,6diS-GlcA), precursor 3 + UDP-N-acetylglucosamine -> chondroitin sulfate E (GalNAc4,6diS-GlcA), precursor 4 + H+ + UDP in the Golgi apparatus. MAR07494 (EC 2.4.1.226), encoded by CHPF or CHSY1 or CSGALNACT1 or CSGALNACT2 or CHSY3.
- chondroitin sulfate E (GalNAc4,6diS-GlcA), precursor 4 + PAPS -> chondroitin sulfate E (GalNAc4,6diS-GlcA), precursor 5a + H+ + PAP in the Golgi apparatus. MAR07551, encoded by CHST12 or CHST14 or CHST11 or CHST13.
- chondroitin sulfate E (GalNAc4,6diS-GlcA), precursor 5a + PAPS -> chondroitin sulfate E (GalNAc4,6diS-GlcA) proteoglycan + H+ + PAP in the Golgi apparatus. MAR07553 (EC 2.8.2.17), encoded by CHST7.
- chondroitin sulfate E (GalNAc4,6diS-GlcA), precursor 4 + PAPS -> chondroitin sulfate E (GalNAc4,6diS-GlcA), precursor 5b + H+ + PAP in the Golgi apparatus. MAR07552 (EC 2.8.2.17, 2.8.2.33), encoded by CHST3 or CHST7 or CHST15. Closed in the default model.
- chondroitin sulfate E (GalNAc4,6diS-GlcA), precursor 5b + PAPS -> chondroitin sulfate E (GalNAc4,6diS-GlcA) proteoglycan + H+ + PAP in the Golgi apparatus. MAR07554, no gene assigned. PMID 10956661. Closed in the default model.
- chondroitin sulfate A (GalNAc4S-GlcA), B (IdoA2S-GalNAc4S), and E (GalNAc4,6diS-GlcA), precursor 1 + UDP-glucuronate -> chondroitin sulfate A (GalNAc4S-GlcA) and B (IdoA2S-GalNAc4S), precursor 2 + H+ + UDP in the Golgi apparatus. MAR07495 (EC 2.4.1.175, 2.4.1.226), encoded by CHPF2 or CHPF or CHSY1 or CHSY3. Closed in the default model.
- chondroitin sulfate A (GalNAc4S-GlcA) and B (IdoA2S-GalNAc4S), precursor 2 + UDP-N-acetylglucosamine -> chondroitin sulfate A (GalNAc4S-GlcA) and B (IdoA2S-GalNAc4S), precursor 3 + H+ + UDP in the Golgi apparatus. MAR07496 (EC 2.4.1.226), encoded by CHPF or CHSY1 or CSGALNACT1 or CSGALNACT2 or CHSY3. Closed in the default model.
- chondroitin sulfate A (GalNAc4S-GlcA) and B (IdoA2S-GalNAc4S), precursor 3 -> chondroitin sulfate B (IdoA2S-GalNAc4S), precursor 4 in the Golgi apparatus. MAR07497, no gene assigned. Closed in the default model.
- chondroitin sulfate B (IdoA2S-GalNAc4S), precursor 4 + PAPS -> chondroitin sulfate B (IdoA2S-GalNAc4s), precursor 5 + H+ + PAP in the Golgi apparatus. MAR07509 (EC 2.8.2.5, 2.8.2.35), encoded by CHST12 or CHST14 or CHST11 or CHST13. Closed in the default model.
- chondroitin sulfate B (IdoA2S-GalNAc4s), precursor 5 + PAPS -> chondroitin sulfate B - dermatan sulfate (IdoA2S-GalNAc4S) proteoglycan + H+ + PAP in the Golgi apparatus. MAR07510 (EC 5.1.3.19, 2.8.2.-), encoded by DSE or UST. Closed in the default model.
- chondroitin sulfate A (GalNAc4S-GlcA) and B (IdoA2S-GalNAc4S), precursor 3 + PAPS -> chondroitin sulfate A (GalNAc4S-GlcA) proteoglycan + H+ + PAP in the Golgi apparatus. MAR07498, encoded by CHST12 or CHST14 or CHST11 or CHST13. Closed in the default model.
- chondroitin sulfate precursor (GalNAc-GlcA-(Gal)2-Xyl-L-Ser (protein)) + 2 PAPS -> chondroitin sulfate C (GalNAc6S-GlcA) and D (GlcNAc6S-GlcA2S), precursor 1 + 2 H+ + 2 PAP in the Golgi apparatus. MAR07519 (EC 2.8.2.17, 2.8.2.33), encoded by CHST3 or CHST7 or CHST15. Closed in the default model.
- chondroitin sulfate C (GalNAc6S-GlcA) and D (GlcNAc6S-GlcA2S), precursor 1 + 2 PAPS -> chondroitin sulfate E (GalNAc4,6diS-GlcA), precursor 2 + 2 H+ + 2 PAP in the Golgi apparatus. MAR07490, no gene assigned. Closed in the default model.
- chondroitin sulfate C (GalNAc6S-GlcA) and D (GlcNAc6S-GlcA2S), precursor 1 + UDP-glucuronate -> chondroitin sulfate C (GalNAc6S-GlcA), precursor 2 + H+ + UDP in the Golgi apparatus. MAR07520 (EC 2.4.1.175, 2.4.1.226), encoded by CHPF2 or CHPF or CHSY1 or CHSY3. Closed in the default model.
- chondroitin sulfate C (GalNAc6S-GlcA), precursor 2 + UDP-N-acetylglucosamine -> chondroitin sulfate C (GalNAc6S-GlcA), precursor 3 + H+ + UDP in the Golgi apparatus. MAR07521 (EC 2.4.1.226), encoded by CHPF or CHSY1 or CSGALNACT1 or CSGALNACT2 or CHSY3. Closed in the default model.
- chondroitin sulfate C (GalNAc6S-GlcA), precursor 3 + PAPS -> chondroitin sulfate C (GalNAc6S-GlcA) proteoglycan + H+ + PAP in the Golgi apparatus. MAR07522 (EC 2.8.2.17, 2.8.2.33), encoded by CHST3 or CHST7 or CHST15. Closed in the default model.
- chondroitin sulfate C (GalNAc6S-GlcA) and D (GlcNAc6S-GlcA2S), precursor 1 + PAPS -> chondroitin sulfate D (GlcNAc6S-GlcA2S) precursor 2 + H+ + PAP in the Golgi apparatus. MAR07534 (EC 2.8.2.-), encoded by UST. Closed in the default model.
- chondroitin sulfate D (GlcNAc6S-GlcA2S) precursor 2 + UDP-glucuronate -> chondroitin sulfate D (GlcNAc6S-GlcA2S), precursor 3 + H+ + UDP in the Golgi apparatus. MAR07535 (EC 2.4.1.175, 2.4.1.226), encoded by CHPF2 or CHPF or CHSY1 or CHSY3. Closed in the default model.
- chondroitin sulfate D (GlcNAc6S-GlcA2S), precursor 3 + UDP-N-acetylglucosamine -> chondroitin sulfate D (GlcNAc6S-GlcA2S), precursor 4 + H+ + UDP in the Golgi apparatus. MAR07536 (EC 2.4.1.226), encoded by CHPF or CHSY1 or CSGALNACT1 or CSGALNACT2 or CHSY3. Closed in the default model.
- chondroitin sulfate D (GlcNAc6S-GlcA2S), precursor 4 + PAPS -> chondroitin sulfate D (GlcNAc6S-GlcA2S), precursor 5 + H+ + PAP in the Golgi apparatus. MAR07537 (EC 2.8.2.17, 2.8.2.33), encoded by CHST3 or CHST7 or CHST15. Closed in the default model.
- chondroitin sulfate D (GlcNAc6S-GlcA2S), precursor 5 + PAPS -> chondroitin sulfate D (GlcNAc6S-GlcA2S) proteoglycan + H+ + PAP in the Golgi apparatus. MAR07538 (EC 2.8.2.-), encoded by UST. Closed in the default model.
- 3-beta-D-glucuronosyl-3-beta-D-galactosyl-4-beta-D-galactosyl-O-beta-D-xylosylprotein + UDP-N-acetylglucosamine -> H+ + heparan sulfate, precursor 1 + UDP in the Golgi apparatus. MAR07207 (EC 2.4.1.223), encoded by EXTL3 or EXTL2. Closed in the default model.
- heparan sulfate, precursor 1 + UDP-glucuronate -> H+ + heparan sulfate, precursor 2 + UDP in the Golgi apparatus. MAR07208 (EC 2.4.1.224, 2.4.1.225), encoded by EXT2 and EXT1. Closed in the default model.
- heparan sulfate, precursor 2 + UDP-N-acetylglucosamine -> H+ + heparan sulfate, precursor 3 + UDP in the Golgi apparatus. MAR07209 (EC 2.4.1.223, 2.4.1.224, 2.4.1.225), encoded by (EXT2 and EXT1) or EXTL3 or EXTL1. Closed in the default model.
- heparan sulfate, precursor 3 + UDP-glucuronate -> H+ + heparan sulfate, precursor 4 + UDP in the Golgi apparatus. MAR07210 (EC 2.4.1.224, 2.4.1.225), encoded by EXT2 and EXT1. Closed in the default model.
- heparan sulfate, precursor 4 + UDP-N-acetylglucosamine -> H+ + heparan sulfate, precursor 5 + UDP in the Golgi apparatus. MAR07211 (EC 2.4.1.223, 2.4.1.224, 2.4.1.225), encoded by (EXT2 and EXT1) or EXTL3 or EXTL1. Closed in the default model.
- heparan sulfate, precursor 5 + UDP-glucuronate -> H+ + heparan sulfate, precursor 6 + UDP in the Golgi apparatus. MAR07212 (EC 2.4.1.224, 2.4.1.225), encoded by EXT2 and EXT1. Closed in the default model.
- heparan sulfate, precursor 6 + UDP-N-acetylglucosamine -> H+ + heparan sulfate, precursor 7 + UDP in the Golgi apparatus. MAR07213 (EC 2.4.1.223, 2.4.1.224, 2.4.1.225), encoded by (EXT2 and EXT1) or EXTL3 or EXTL1. Closed in the default model.
- heparan sulfate, precursor 7 + UDP-glucuronate -> H+ + heparan sulfate, precursor 8 + UDP in the Golgi apparatus. MAR07214 (EC 2.4.1.224, 2.4.1.225), encoded by EXT2 and EXT1. Closed in the default model.
- heparan sulfate, precursor 8 + UDP-N-acetylglucosamine -> H+ + heparan sulfate, precursor 9 + UDP in the Golgi apparatus. MAR07215 (EC 2.4.1.223, 2.4.1.224, 2.4.1.225), encoded by (EXT2 and EXT1) or EXTL3 or EXTL1. Closed in the default model.
- 4 H2O + heparan sulfate, precursor 9 + 4 PAPS -> 4 acetate + 4 H+ + heparan sulfate, precursor 10 + 4 PAP in the Golgi apparatus. MAR07216 (EC 2.8.2.8), encoded by NDST1 or NDST4 or NDST3 or NDST2 or ENSG00000272916. Closed in the default model.
- heparan sulfate, precursor 10 -> heparan sulfate, precursor 11 in the Golgi apparatus. MAR07217 (EC 5.1.3.17), encoded by GLCE. Closed in the default model.
- heparan sulfate, precursor 11 + 2 PAPS -> 2 H+ + heparan sulfate, precursor 12 + 2 PAP in the Golgi apparatus. MAR07218 (EC 2.8.2.-), encoded by HS2ST1. Closed in the default model.
- heparan sulfate, precursor 12 + 3 PAPS -> 3 H+ + heparan sulfate, precursor 13 + 3 PAP in the Golgi apparatus. MAR07219 (EC 2.8.2.-), encoded by HS6ST1 or HS6ST2 or HS6ST3. Closed in the default model.
- heparan sulfate, precursor 13 + PAPS -> H+ + heparan sulfate, precursor 14 + PAP in the Golgi apparatus. MAR07220 (EC 2.8.2.23), encoded by HS3ST1 or HS3ST4 or HS3ST5. Closed in the default model.
- heparan sulfate, precursor 14 + PAPS -> H+ + heparan sulfate, precursor 15 + PAP in the Golgi apparatus. MAR07221 (EC 2.8.2.23, 2.8.2.29), encoded by HS3ST2 or HS3ST4 or HS3ST5. Closed in the default model.
- heparan sulfate, precursor 15 + PAPS -> H+ + heparan sulfate proteoglycan + PAP in the Golgi apparatus. MAR07222 (EC 2.8.2.23, 2.8.2.30), encoded by HS3ST1 or HS3ST3B1 or HS3ST3A1 or HS3ST6 or HS3ST4 or HS3ST5. Closed in the default model.

Subsystem: Chondroitin / heparan sulfate biosynthesis